Pyruvate metabolism in Wolinella succinogenes DSM 1740
Subsystem of 273121.8 (emmamglass/PATHGENN), a genome-scale metabolic model of Wolinella succinogenes DSM 1740. It holds 10 reactions and 12 genes.
The model file names no subsystems; reactions are grouped by the subsystem or pathway that their identifiers have in BiGG, VMH, KEGG or MetaCyc, so a group may be only a fragment of its pathway.
Identifiers like wsu:WS0140 are KEGG genes, often of other species, which seem to stand in for this genome's matching genes.

1. Lactate Racemase, EC 5.1.2.1
   L-Lactate ⇌ D-Lactate  (cytosol)
   Genes: wsu:WS0140

2. Glyoxalase Ii, EC 3.1.2.6
   (R)-S-Lactoylglutathione + H2O ⇌ GSH + H+ + D-Lactate  (cytosol)
   Genes: sult:FA592_07080 or haxi:HAALTHF_35130n or wsu:WS0298

3. (R)-S-Lactoylglutathione methylglyoxal-lyase (isomerizing), EC 4.4.1.5
   (R)-S-Lactoylglutathione ⇌ GSH + 2-Oxopropanal  (cytosol)
   Genes: mhey:H2LOC_000365 or scu:SCE1572_01350

4. (S)-Malate:(acceptor) oxidoreductase, EC 1.1.5.4
   FAD + L-Malate ⇌ FADH2 + Oxaloacetate  (cytosol)
   Genes: wsu:WS0776

5. Phosphoenolpyruvate Carboxylase, EC 4.1.1.31
   H2O + CO2 + Phosphoenolpyruvate ⇌ Phosphate + Oxaloacetate + H+  (cytosol)
   Genes: wsu:WS1877

6. Malate Dehydrogenase (Oxaloacetate Decarboxylating) (Nadp+), EC 1.1.1.40
   NADP + L-Malate ⇌ Pyruvate + NADPH + CO2  (cytosol)
   Genes: wsu:WS0171

7. ATP:pyruvate, water phosphotransferase, EC 2.7.9.2
   H2O + ATP + Pyruvate → Phosphate + AMP + Phosphoenolpyruvate + 3 H+  (cytosol)
   Genes: wsu:WS0826

8. Acylphosphatase, EC 3.6.1.7
   Acetylphosphate + H2O → Phosphate + Acetate + H+  (cytosol)
   Genes: gac:GACE_1591

9. ATP:acetate adenylyltransferase, EC 6.2.1.1
   ATP + Acetate → Acetyl adenylate + PPi  (cytosol)
   Genes: wsu:WS0595

10. Acetyl Adenylate:Coa Acetyltransferase, EC 6.2.1.1
   CoA + Acetyl adenylate ⇌ AMP + Acetyl-CoA + H+  (cytosol)
   Genes: wsu:WS0595

Genes: wsu:WS0140, wsu:WS0776, wsu:WS0171, wsu:WS1877, wsu:WS0826, sult:FA592_07080, haxi:HAALTHF_35130n, wsu:WS0298, wsu:WS0595, gac:GACE_1591, mhey:H2LOC_000365, scu:SCE1572_01350